One subsystem of AGORA2 Fusobacterium nucleatum subsp nucleatum ATCC 25586, a genome-scale metabolic model of Fusobacterium nucleatum subsp nucleatum ATCC 25586, version 2.01: 278 reactions (part 1 of 2).

1. 1,5-Diaminopentane diffusion extracellular to periplasm
   1,5-Diaminopentane [extracellular space] <-> 1,5-Diaminopentane [periplasm]

2. 1,5-Diaminopentane (cadaverine) export, periplasmatic
   1,5-Diaminopentane [cytosol] -> 1,5-Diaminopentane [periplasm]

3. 2-Demethylmenaquinone 8 diffusion extracellular to periplasm
   2-Demethylmenaquinone 8 [extracellular space] <-> 2-Demethylmenaquinone 8 [periplasm]

4. 2-Demethylmenaquinone 8 uptake via ABC transporter, periplasmatic
   2-Demethylmenaquinone 8 [periplasm] + ATP [cytosol] + H2O [cytosol] -> 2-Demethylmenaquinone 8 [cytosol] + ADP [cytosol] + H+ [cytosol] + phosphate [cytosol]

5. 3-methyl-2-oxopentanoate diffusion extracellular to periplasm
   3-methyl-2-oxopentanoate [extracellular space] <-> 3-methyl-2-oxopentanoate [periplasm]

6. 3-Methyl-2-oxopentanoate transport via proton symport reversible, periplasmatic
   3-methyl-2-oxopentanoate [periplasm] + H+ [periplasm] <-> 3-methyl-2-oxopentanoate [cytosol] + H+ [cytosol]

7. 7-Aminoclonazepam diffusion extracellular to periplasm
   7-Aminoclonazepam [extracellular space] <-> 7-Aminoclonazepam [periplasm]

8. 7-Aminoclonazepam transport, reversible, hypothetical reaction, periplasmatic
   7-Aminoclonazepam [periplasm] <-> 7-Aminoclonazepam [cytosol]

9. acetoacetate diffusion extracellular to periplasm
   Acetoacetate [extracellular space] <-> Acetoacetate [periplasm]

10. Acetoacetate Transport via Proton Symport, periplasmatic
   Acetoacetate [periplasm] + H+ [periplasm] <-> Acetoacetate [cytosol] + H+ [cytosol]

11. N-acetyl-D-glucosamine diffusion extracellular to periplasm
   N-acetyl-D-glucosamine [extracellular space] <-> N-acetyl-D-glucosamine [periplasm]

12. N-Acetyl-D-glucosamine transport via PEP:Pyr PTS, periplasmatic
   N-acetyl-D-glucosamine [periplasm] + Phosphoenolpyruvate [cytosol] -> N-acetyl-D-glucosamine 6-phosphate(2-) [cytosol] + Pyruvate [cytosol]

13. Transport of Pyruvate Reversible via Proton Symport, periplasmatic
   H+ [periplasm] + Pyruvate [periplasm] <-> H+ [cytosol] + Pyruvate [cytosol]

14. acetate diffusion extracellular to periplasm
   Acetate [extracellular space] <-> Acetate [periplasm]

15. acetate transporter, periplasmatic
   Acetate [periplasm] <-> Acetate [cytosol]

16. Adenosylcobalamin diffusion extracellular to periplasm
   Adenosylcobalamin [extracellular space] <-> Adenosylcobalamin [periplasm]

17. Adenosylcobalamin transport via ABC system, periplasmatic
   Adenosylcobalamin [periplasm] + ATP [cytosol] + H2O [cytosol] -> Adenosylcobalamin [cytosol] + ADP [cytosol] + H+ [cytosol] + phosphate [cytosol]

18. L-alanyl-L-aspartate diffusion extracellular to periplasm
   L-alanyl-L-aspartate [extracellular space] <-> L-alanyl-L-aspartate [periplasm]

19. L-alanyl-L-aspartate transport via ABC system, periplasmatic
   L-alanyl-L-aspartate [periplasm] + ATP [cytosol] + H2O [cytosol] -> ADP [cytosol] + L-alanyl-L-aspartate [cytosol] + H+ [cytosol] + phosphate [cytosol]

20. L-alanyl-L-glutamine diffusion extracellular to periplasm
   L-alanyl-L-glutamine [extracellular space] <-> L-alanyl-L-glutamine [periplasm]

21. L-alanyl-L-glutamine transport via ABC system, periplasmatic
   L-alanyl-L-glutamine [periplasm] + ATP [cytosol] + H2O [cytosol] -> ADP [cytosol] + L-alanyl-L-glutamine [cytosol] + H+ [cytosol] + phosphate [cytosol]

22. L-alanyl-L-glutamate diffusion extracellular to periplasm
   L-alanyl-L-glutamate [extracellular space] <-> L-alanyl-L-glutamate [periplasm]

23. L-alanyl-L-glutamate transport via ABC system, periplasmatic
   L-alanyl-L-glutamate [periplasm] + ATP [cytosol] + H2O [cytosol] -> ADP [cytosol] + L-alanyl-L-glutamate [cytosol] + H+ [cytosol] + phosphate [cytosol]

24. L-alanylglycine diffusion extracellular to periplasm
   L-alanylglycine [extracellular space] <-> L-alanylglycine [periplasm]

25. L-alanylglycine transport via ABC system, periplasmatic
   L-alanylglycine [periplasm] + ATP [cytosol] + H2O [cytosol] -> ADP [cytosol] + L-alanylglycine [cytosol] + H+ [cytosol] + phosphate [cytosol]

26. L-alanyl-L-histidine diffusion extracellular to periplasm
   L-alanyl-L-histidine [extracellular space] <-> L-alanyl-L-histidine [periplasm]

27. L-alanyl-L-histidine transport via ABC system, periplasmatic
   L-alanyl-L-histidine [periplasm] + ATP [cytosol] + H2O [cytosol] -> ADP [cytosol] + L-alanyl-L-histidine [cytosol] + H+ [cytosol] + phosphate [cytosol]

28. L-alanyl-L-leucine diffusion extracellular to periplasm
   L-alanyl-L-leucine [extracellular space] <-> L-alanyl-L-leucine [periplasm]

29. L-alanyl-L-leucine transport via ABC system, periplasmatic
   L-alanyl-L-leucine [periplasm] + ATP [cytosol] + H2O [cytosol] -> ADP [cytosol] + L-alanyl-L-leucine [cytosol] + H+ [cytosol] + phosphate [cytosol]

30. L-alanyl-L-threonine diffusion extracellular to periplasm
   L-alanyl-L-threonine [extracellular space] <-> L-alanyl-L-threonine [periplasm]

31. L-alanyl-L-threonine transport via ABC system, periplasmatic
   L-alanyl-L-threonine [periplasm] + ATP [cytosol] + H2O [cytosol] -> ADP [cytosol] + L-alanyl-L-threonine [cytosol] + H+ [cytosol] + phosphate [cytosol]

32. 7-Amino Nitrozepam diffusion extracellular to periplasm
   7-Amino Nitrozepam [extracellular space] <-> 7-Amino Nitrozepam [periplasm]

33. 7-Amino Nitrozepam transport, reversible, hypothetical reaction, periplasmatic
   7-Amino Nitrozepam [periplasm] <-> 7-Amino Nitrozepam [cytosol]

34. Arbutin diffusion extracellular to periplasm
   Arbutin [extracellular space] <-> Arbutin [periplasm]

35. arbutin transport via PEP:Pyr PTS, periplasmatic
   Arbutin [periplasm] + Phosphoenolpyruvate [cytosol] -> Arbutin 6-phosphate [cytosol] + Pyruvate [cytosol]

36. L-arginine diffusion extracellular to periplasm
   L-arginine [extracellular space] <-> L-arginine [periplasm]

37. L-arginine transport via ABC system, periplasmatic, EC 3.6.3.21
   L-arginine [periplasm] + ATP [cytosol] + H2O [cytosol] -> ADP [cytosol] + L-arginine [cytosol] + H+ [cytosol] + phosphate [cytosol]

38. Y+Lat2 Utilized Transport, periplasmatic
   L-arginine [periplasm] + Ornithine [cytosol] <-> L-arginine [cytosol] + Ornithine [periplasm]

39. Ornithine diffusion extracellular to periplasm
   Ornithine [extracellular space] <-> Ornithine [periplasm]

40. L-asparagine diffusion extracellular to periplasm
   L-asparagine [extracellular space] <-> L-asparagine [periplasm]

41. L-asparagine reversible transport via proton symport, periplasmatic
   L-asparagine [periplasm] + H+ [periplasm] <-> L-asparagine [cytosol] + H+ [cytosol]

42. L-aspartate diffusion extracellular to periplasm
   L-aspartate [extracellular space] <-> L-aspartate [periplasm]

43. L-aspartate reversible transport via proton symport, periplasmatic
   L-aspartate [periplasm] + H+ [periplasm] <-> L-aspartate [cytosol] + H+ [cytosol]

44. (R)-3-hydroxybutyrate diffusion extracellular to periplasm
   (R)-3-hydroxybutyrate [extracellular space] <-> (R)-3-hydroxybutyrate [periplasm]

45. Transport of (R)-3-hydroxybutanoate [extraorganism-cytosol](passive), periplasmatic
   (R)-3-hydroxybutyrate [periplasm] <-> (R)-3-hydroxybutyrate [cytosol]

46. Biotin diffusion extracellular to periplasm
   Biotin [extracellular space] <-> Biotin [periplasm]

47. butanol diffusion extracellular to periplasm
   butanol [extracellular space] <-> butanol [periplasm]

48. Butanol transport via proton symport, reversible, periplasmatic
   butanol [periplasm] + H+ [periplasm] <-> butanol [cytosol] + H+ [cytosol]

49. butyrate diffusion extracellular to periplasm
   Butyrate [extracellular space] <-> Butyrate [periplasm]

50. Butyrate Transport via Proton Symport, Reversible, periplasmatic
   Butyrate [periplasm] + H+ [periplasm] <-> Butyrate [cytosol] + H+ [cytosol]

51. calcium(2+) diffusion extracellular to periplasm, EC 3.6.3.8
   calcium(2+) [extracellular space] <-> calcium(2+) [periplasm]

52. Calcium transport via proton antiport, irreversible, periplasmatic
   calcium(2+) [periplasm] + H+ [cytosol] -> calcium(2+) [cytosol] + H+ [periplasm]

53. Cob(I)alamin diffusion extracellular to periplasm
   Cob(I)alamin [extracellular space] <-> Cob(I)alamin [periplasm]

54. Cob(1)alamin transport via ABC system, periplasmatic, EC 3.6.3.33
   ATP [cytosol] + Cob(I)alamin [periplasm] + H2O [cytosol] -> ADP [cytosol] + Cob(I)alamin [cytosol] + H+ [cytosol] + phosphate [cytosol]

55. Cob(II)alamin diffusion extracellular to periplasm
   Cob(II)alamin [extracellular space] <-> Cob(II)alamin [periplasm]

56. Cob(II)alamin transport via ABC system, periplasmatic
   ATP [cytosol] + Cob(II)alamin [periplasm] + H2O [cytosol] -> ADP [cytosol] + Cob(II)alamin [cytosol] + H+ [cytosol] + phosphate [cytosol]

57. cadmium transport out via ABC system, periplasmatic
   ATP [cytosol] + Cadmium [cytosol] + H2O [cytosol] -> ADP [cytosol] + Cadmium [periplasm] + H+ [cytosol] + phosphate [cytosol]

58. Cadmium diffusion extracellular to periplasm
   Cadmium [extracellular space] <-> Cadmium [periplasm]

59. L-cysteinylglycine diffusion extracellular to periplasm
   L-cysteinylglycine [extracellular space] <-> L-cysteinylglycine [periplasm]

60. L-cysteinylglycine transport via ABC system, periplasmatic
   ATP [cytosol] + L-cysteinylglycine [periplasm] + H2O [cytosol] -> ADP [cytosol] + L-cysteinylglycine [cytosol] + H+ [cytosol] + phosphate [cytosol]

61. Chloramphenicol diffusion extracellular to periplasm
   Chloramphenicol [extracellular space] <-> Chloramphenicol [periplasm]

62. Chloramphenicol transport, reversible, hypothetical reaction, periplasmatic
   Chloramphenicol [periplasm] <-> Chloramphenicol [cytosol]

63. Chloride diffusion extracellular to periplasm
   Chloride [extracellular space] <-> Chloride [periplasm]

64. Major Facilitator(MFS) TCDB:2.A.1.14.6, periplasmatic
   Chloride [periplasm] <-> Chloride [cytosol]

65. carbon dioxide diffusion extracellular to periplasm
   CO2 [extracellular space] <-> CO2 [periplasm]

66. CO2 Transporter via Diffusion, periplasmatic
   CO2 [periplasm] <-> CO2 [cytosol]

67. Co2+ diffusion extracellular to periplasm
   Co2+ [extracellular space] <-> Co2+ [periplasm]

68. cobalt transport in/out via permease (no H+), periplasmatic
   Co2+ [cytosol] <-> Co2+ [periplasm]

69. chromate transport out via proton antiport, periplasmatic
   chromate [cytosol] + H+ [periplasm] <-> chromate [periplasm] + H+ [cytosol]

70. chromate diffusion extracellular to periplasm
   chromate [extracellular space] <-> chromate [periplasm]

71. Cu2+ diffusion extracellular to periplasm
   Cu2+ [extracellular space] <-> Cu2+ [periplasm]

72. Copper transport via ABC system, periplasmatic
   ATP [cytosol] + Cu2+ [periplasm] + H2O [cytosol] -> ADP [cytosol] + Cu2+ [cytosol] + H+ [cytosol] + phosphate [cytosol]

73. Copper export via ATPase, periplasmatic
   ATP [cytosol] + Cu2+ [cytosol] + H2O [cytosol] -> ADP [cytosol] + Cu2+ [periplasm] + H+ [cytosol] + phosphate [cytosol]

74. L-cysteine diffusion extracellular to periplasm
   L-cysteine [extracellular space] <-> L-cysteine [periplasm]

75. L-cysteine reversible transport via proton symport, periplasmatic
   L-cysteine [periplasm] + H+ [periplasm] <-> L-cysteine [cytosol] + H+ [cytosol]

76. Cytidine diffusion extracellular to periplasm
   Cytidine [extracellular space] <-> Cytidine [periplasm]

77. Cytidine Transport in via Proton Symport, Reversible, periplasmatic
   Cytidine [periplasm] + H+ [periplasm] <-> Cytidine [cytosol] + H+ [cytosol]

78. Clonazepam diffusion extracellular to periplasm
   Clonazepam [extracellular space] <-> Clonazepam [periplasm]

79. Clonazepam transport, reversible, hypothetical reaction, periplasmatic
   Clonazepam [periplasm] <-> Clonazepam [cytosol]

80. laurate diffusion extracellular to periplasm
   laurate [extracellular space] <-> laurate [periplasm]

81. Fatty acid (dodecanoate) transport via facilitated irreversible diffusion, periplasmatic
   laurate [periplasm] <-> laurate [cytosol]

82. 1,4-Dihydroxy-2-naphthoate diffusion extracellular to periplasm
   1,4-Dihydroxy-2-naphthoate [extracellular space] <-> 1,4-Dihydroxy-2-naphthoate [periplasm]

83. Transport of 1,4-Dihydroxy-2-naphthoate, hypothetical reaction, periplasmatic
   1,4-Dihydroxy-2-naphthoate [periplasm] <-> 1,4-Dihydroxy-2-naphthoate [cytosol]

84. 2-deoxy-D-ribose diffusion extracellular to periplasm
   2-deoxy-D-ribose [extracellular space] <-> 2-deoxy-D-ribose [periplasm]

85. Deoxyribose transport via ABC system, periplasmatic
   ATP [cytosol] + 2-deoxy-D-ribose [periplasm] + H2O [cytosol] -> ADP [cytosol] + 2-deoxy-D-ribose [cytosol] + H+ [cytosol] + phosphate [cytosol]

86. etha[c] diffusion extracellular to periplasm
   Ethanolamine [extracellular space] <-> Ethanolamine [periplasm]

87. Ethanolamine transport in via proton symport, periplasmatic
   Ethanolamine [periplasm] + H+ [periplasm] -> Ethanolamine [cytosol] + H+ [cytosol]

88. Fe3+ diffusion extracellular to periplasm
   Fe3+ [extracellular space] <-> Fe3+ [periplasm]

89. iron (III) transport via ABC system, periplasmatic, EC 3.6.3.30
   ATP [cytosol] + Fe3+ [periplasm] + H2O [cytosol] -> ADP [cytosol] + Fe3+ [cytosol] + H+ [cytosol] + phosphate [cytosol]

90. Formate diffusion extracellular to periplasm
   Formate [extracellular space] <-> Formate [periplasm]

91. formate transport via diffusion, periplasmatic
   Formate [periplasm] <-> Formate [cytosol]

92. D-Fructose diffusion extracellular to periplasm
   D-Fructose [extracellular space] <-> D-Fructose [periplasm]

93. D-fructose transport via PEP:Pyr PTS, periplasmatic
   D-Fructose [periplasm] + Phosphoenolpyruvate [cytosol] -> D-Fructose 1-phosphate [cytosol] + Pyruvate [cytosol]

94. galactitol diffusion extracellular to periplasm
   galactitol [extracellular space] <-> galactitol [periplasm]

95. Galactitol transport via PEP:Pyr PTS, periplasmatic
   galactitol [periplasm] + Phosphoenolpyruvate [cytosol] -> Galactitol 1-phosphate [cytosol] + Pyruvate [cytosol]

96. D-Galactose diffusion extracellular to periplasm
   D-Galactose [extracellular space] <-> D-Galactose [periplasm]

97. D-galactose transport via ABC system, periplasmatic, EC 3.6.3.17
   ATP [cytosol] + D-Galactose [periplasm] + H2O [cytosol] -> ADP [cytosol] + D-Galactose [cytosol] + H+ [cytosol] + phosphate [cytosol]

98. D-Glucosamine diffusion extracellular to periplasm
   D-Glucosamine [extracellular space] <-> D-Glucosamine [periplasm]

99. D-glucosamine transport via PEP:Pyr PTS, periplasmatic
   D-Glucosamine [periplasm] + Phosphoenolpyruvate [cytosol] -> D-Glucosamine 6-phosphate [cytosol] + Pyruvate [cytosol]

100. glycolaldehyde diffusion extracellular to periplasm
   glycolaldehyde [extracellular space] <-> glycolaldehyde [periplasm]

101. Glycoaldehydye reversible transport, periplasmatic
   glycolaldehyde [periplasm] <-> glycolaldehyde [cytosol]

102. D-glucose diffusion extracellular to periplasm
   D-glucose [extracellular space] <-> D-glucose [periplasm]

103. D-glucose transport via PEP:Pyr PTS, periplasmatic
   D-glucose [periplasm] + Phosphoenolpyruvate [cytosol] -> D-Glucose 6-phosphate [cytosol] + Pyruvate [cytosol]

104. L-glutamine diffusion extracellular to periplasm
   L-glutamine [extracellular space] <-> L-glutamine [periplasm]

105. L-glutamine reversible transport via proton symport, periplasmatic
   L-glutamine [periplasm] + H+ [periplasm] <-> L-glutamine [cytosol] + H+ [cytosol]

106. Transport of L-Glutamine  via Sodium Symport, Reversible, periplasmatic
   L-glutamine [periplasm] + Sodium [periplasm] -> L-glutamine [cytosol] + Sodium [cytosol]

107. Glutarate diffusion extracellular to periplasm
   Glutarate [extracellular space] <-> Glutarate [periplasm]

108. Glutarate transport via proton symport, reversible, periplasmatic
   Glutarate [periplasm] + H+ [periplasm] <-> Glutarate [cytosol] + H+ [cytosol]

109. L-glutamate diffusion extracellular to periplasm
   L-glutamate [extracellular space] <-> L-glutamate [periplasm]

110. L-glutamate transport via proton symport, reversible, periplasmatic
   L-glutamate [periplasm] + H+ [periplasm] <-> L-glutamate [cytosol] + H+ [cytosol]

111. Major Facilitator (Mfs) Tcdb:2.A.18.6.3, periplasmatic
   L-glutamate [periplasm] + Sodium [periplasm] -> L-glutamate [cytosol] + Sodium [cytosol]

112. Glycyl-L-asparagine diffusion extracellular to periplasm
   Glycyl-L-asparagine [extracellular space] <-> Glycyl-L-asparagine [periplasm]

113. Glycyl-L-asparagine transport via ABC system, periplasmatic
   ATP [cytosol] + Glycyl-L-asparagine [periplasm] + H2O [cytosol] -> ADP [cytosol] + Glycyl-L-asparagine [cytosol] + H+ [cytosol] + phosphate [cytosol]

114. Glycyl-L-aspartate diffusion extracellular to periplasm
   Glycyl-L-aspartate [extracellular space] <-> Glycyl-L-aspartate [periplasm]

115. Glycyl-L-aspartate transport via ABC system, periplasmatic
   ATP [cytosol] + Glycyl-L-aspartate [periplasm] + H2O [cytosol] -> ADP [cytosol] + Glycyl-L-aspartate [cytosol] + H+ [cytosol] + phosphate [cytosol]

116. Gly-Cys diffusion extracellular to periplasm
   Gly-Cys [extracellular space] <-> Gly-Cys [periplasm]

117. Gly-Cys ABC transporter, periplasmatic
   ATP [cytosol] + Gly-Cys [periplasm] + H2O [cytosol] -> ADP [cytosol] + Gly-Cys [cytosol] + H+ [cytosol] + phosphate [cytosol]

118. Glycerol diffusion extracellular to periplasm
   Glycerol [extracellular space] <-> Glycerol [periplasm]

119. Glycerol Transport via Channel, periplasmatic
   Glycerol [cytosol] <-> Glycerol [periplasm]

120. Glycyl-L-glutamine diffusion extracellular to periplasm
   Glycyl-L-glutamine [extracellular space] <-> Glycyl-L-glutamine [periplasm]

121. Glycyl-L-glutamine transport via ABC system, periplasmatic
   ATP [cytosol] + Glycyl-L-glutamine [periplasm] + H2O [cytosol] -> ADP [cytosol] + Glycyl-L-glutamine [cytosol] + H+ [cytosol] + phosphate [cytosol]

122. Glycyl-L-glutamate diffusion extracellular to periplasm
   Glycyl-L-glutamate [extracellular space] <-> Glycyl-L-glutamate [periplasm]

123. Glycyl-L-glutamate transport via ABC system, periplasmatic
   ATP [cytosol] + Glycyl-L-glutamate [periplasm] + H2O [cytosol] -> ADP [cytosol] + Glycyl-L-glutamate [cytosol] + H+ [cytosol] + phosphate [cytosol]

124. Glycylleucine diffusion extracellular to periplasm
   Glycylleucine [extracellular space] <-> Glycylleucine [periplasm]

125. Transport of Glycylleucine by the Apical Pept1 Amino Acid Transporters, periplasmatic
   Glycylleucine [periplasm] + H+ [periplasm] -> Glycylleucine [cytosol] + H+ [cytosol]

126. Glycyl-L-methionine diffusion extracellular to periplasm
   Glycyl-L-methionine [extracellular space] <-> Glycyl-L-methionine [periplasm]

127. Glycyl-L-methionine transport via ABC system, periplasmatic
   ATP [cytosol] + Glycyl-L-methionine [periplasm] + H2O [cytosol] -> ADP [cytosol] + Glycyl-L-methionine [cytosol] + H+ [cytosol] + phosphate [cytosol]

128. Glycylphenylalanine diffusion extracellular to periplasm
   Glycylphenylalanine [extracellular space] <-> Glycylphenylalanine [periplasm]

129. Glycyl-L-phenylalanine transport via ABC system, periplasmatic
   ATP [cytosol] + Glycylphenylalanine [periplasm] + H2O [cytosol] -> ADP [cytosol] + Glycylphenylalanine [cytosol] + H+ [cytosol] + phosphate [cytosol]

130. Glycylproline diffusion extracellular to periplasm
   Glycylproline [extracellular space] <-> Glycylproline [periplasm]

131. Glycyl-L-proline transport via ABC system, periplasmatic
   ATP [cytosol] + Glycylproline [periplasm] + H2O [cytosol] -> ADP [cytosol] + Glycylproline [cytosol] + H+ [cytosol] + phosphate [cytosol]

132. Glycyl-L-tyrosine diffusion extracellular to periplasm
   Glycyl-L-tyrosine [extracellular space] <-> Glycyl-L-tyrosine [periplasm]

133. Glycyl-L-tyrosine transport via ABC system, periplasmatic
   ATP [cytosol] + Glycyl-L-tyrosine [periplasm] + H2O [cytosol] -> ADP [cytosol] + Glycyl-L-tyrosine [cytosol] + H+ [cytosol] + phosphate [cytosol]

134. Glycine diffusion extracellular to periplasm
   Glycine [extracellular space] <-> Glycine [periplasm]

135. glycine reversible transport via sodium symport, periplasmatic
   Glycine [periplasm] + Sodium [periplasm] <-> Glycine [cytosol] + Sodium [cytosol]

Subsystem: Transport, periplasmatic